KBase model GCF_000007765.2: Streptomycin biosynthesis
Organism: Coxiella burnetii RSA 493
6 reactions and 4 genes.
The model file names no subsystems; reactions are grouped by the subsystem or pathway that their identifiers have in BiGG, VMH, KEGG or MetaCyc, so a group may be only a fragment of its pathway.

- Glucose-1-phosphate + TTP <=> PPi + dTDPglucose in the cytosol. dTTP:alpha-D-glucose-1-phosphate thymidylyltransferase (EC 2.7.7.24), encoded by rmlA [CBU_1834].
- dTDPglucose => H2O + dTDP-4-oxo-6-deoxy-D-glucose in the cytosol. dTDPglucose 4,6-hydro-lyase (EC 4.2.1.46), encoded by CBU_0681.
- dTDP-4-oxo-6-deoxy-D-glucose <=> dTDP-4-oxo-L-rhamnose in the cytosol. dTDP-4-dehydro-6-deoxy-D-glucose 3,5-epimerase (EC 5.1.3.13), encoded by rfbC [CBU_1838].
- NADPH + H+ + dTDP-4-oxo-L-rhamnose => NADP + dTDP-rhamnose in the cytosol. dTDP-6-deoxy-L-mannose:NADP+ 4-oxidoreductase (EC 1.1.1.133), no gene assigned.
- H2O + Inositol 3-phosphate => Phosphate + L-Inositol in the cytosol. 1D-myo-Inositol 3-phosphate phosphohydrolase (EC 3.1.3.25), encoded by suhB [CBU_1133].
- ATP + D-Glucose => ADP + H+ + D-glucose-6-phosphate in the cytosol. ATP:D-glucose 6-phosphotransferase (EC 2.7.1.1, 2.7.1.2), no gene assigned.

Genes: rfbC, CBU_0681, rmlA, suhB